Lactobacillus curvatus strain KG6 (Tjmoutinho/Lactobacillus): Pentose phosphate pathway
Organism: Latilactobacillus curvatus
13 reactions and 14 genes.
The model file names no subsystems; reactions are grouped by the subsystem or pathway that their identifiers have in BiGG, VMH, KEGG or MetaCyc, so a group may be only a fragment of its pathway.

- ATP + D-Ribose <=> ADP + H+ + ribose-5-phosphate in the cytosol. ATP:D-ribose 5-phosphotransferase (EC 2.7.1.15), encoded by 28038__SBML_DOT0SBML_DOT__peg_._1917.
- ATP + ribose-5-phosphate <=> AMP + H+ + PRPP in the cytosol. ATP:D-ribose-5-phosphate diphosphotransferase (EC 2.7.6.1), encoded by 28038__SBML_DOT0SBML_DOT__peg_._415.
- Ribose 1-phosphate <=> ribose-5-phosphate in the cytosol. D-Ribose 1,5-phosphomutase (EC 5.4.2.2, 5.4.2.7), encoded by 28038__SBML_DOT0SBML_DOT__peg_._817 or 28038__SBML_DOT0SBML_DOT__peg_._2008.
- ATP + 2-keto-3-deoxygluconate <=> ADP + H+ + 2-Keto-3-deoxy-6-phosphogluconate in the cytosol. ATP:2-dehydro-3-deoxy-D-gluconate 6-phosphotransferase (EC 2.7.1.178, 2.7.1.45), encoded by 28038__SBML_DOT0SBML_DOT__peg_._72 or 28038__SBML_DOT0SBML_DOT__peg_._940.
- deoxyribose-1-phosphate <=> deoxyribose-5-phosphate in the cytosol. 2-Deoxy-D-ribose 1-phosphate 1,5-phosphomutase (EC 5.4.2.7), encoded by 28038__SBML_DOT0SBML_DOT__peg_._817.
- deoxyribose-5-phosphate <=> Acetaldehyde + Glyceraldehyde3-phosphate in the cytosol. 2-deoxy-D-ribose-5-phosphate acetaldehyde-lyase (D-glyceraldehyde-3-phosphate-forming) (EC 4.1.2.4), encoded by 28038__SBML_DOT0SBML_DOT__peg_._816.
- ADP + H+ + deoxyribose-5-phosphate <=> ATP + Thyminose in the cytosol. Deoxyribokinase (EC 2.7.1.15), encoded by 28038__SBML_DOT0SBML_DOT__peg_._1917.
- ATP + GLCN <=> ADP + H+ + 6-Phospho-D-gluconate in the cytosol. ATP:D-Gluconate 6-phosphotransferase (EC 2.7.1.12), encoded by 28038__SBML_DOT0SBML_DOT__peg_._1819 or 28038__SBML_DOT0SBML_DOT__peg_._1819.
- NADP + 6-Phospho-D-gluconate => NADPH + CO2 + D-Ribulose5-phosphate in the cytosol. 6-Phospho-D-gluconate:NADP+ 2-oxidoreductase (decarboxylating) (EC 1.1.1.351, 1.1.1.44), encoded by 28038__SBML_DOT0SBML_DOT__peg_._1820 or 28038__SBML_DOT0SBML_DOT__peg_._684.
- D-Ribulose5-phosphate <=> D-Xylulose5-phosphate in the cytosol. D-Ribulose-5-phosphate 3-epimerase (EC 5.1.3.1), encoded by 28038__SBML_DOT0SBML_DOT__peg_._1451.
- Phosphate + D-Xylulose5-phosphate => H2O + Glyceraldehyde3-phosphate + Acetylphosphate in the cytosol. D-Xylulose 5-phosphate D-glyceraldehyde-3-phosphate-lyase (adding phosphate; acetyl-phosphate-forming) (EC 4.1.2.22, 4.1.2.9), encoded by 28038__SBML_DOT0SBML_DOT__peg_._1824.
- NADP + beta-D-Glucose 6-phosphate <=> NADPH + H+ + 6-phospho-D-glucono-1-5-lactone in the cytosol. beta-D-Glucose-6-phosphate:NADP+ 1-oxoreductase (EC 1.1.1.49), encoded by 28038__SBML_DOT0SBML_DOT__peg_._1762.
- H2O + 6-phospho-D-glucono-1-5-lactone => H+ + 6-Phospho-D-gluconate in the cytosol. 6-Phospho-D-glucono-1,5-lactone lactonohydrolase (EC 3.1.1.31), encoded by 28038__SBML_DOT0SBML_DOT__peg_._1668.